Cardiolipin Biosynthesis CL(10:0/i-14:0/22:0/24:0) (SMP0181170, PW182862)

Organism: Homo sapiens
Category: Metabolic

Description
Cardiolipin (CL) is an important component of the inner mitochondrial membrane where it constitutes about 20% of the total lipid composition. It is essential for the optimal function of numerous enzymes that are involved in mitochondrial energy metabolism (Wikipedia). Cardiolipin biosynthesis occurs mainly in the mitochondria, but there also exists an alternative synthesis route for CDP-diacylglycerol that takes place in the endoplasmic reticulum. This second route may supplement this pathway. All membrane-localized enzymes are coloured dark green in the image. First, dihydroxyacetone phosphate (or glycerone phosphate) from glycolysis is used by the cytosolic enzyme glycerol-3-phosphate dehydrogenase [NAD(+)] to synthesize sn-glycerol 3-phosphate. Second, the mitochondrial outer membrane enzyme glycerol-3-phosphate acyltransferase esterifies an acyl-group to the sn-1 position of sn-glycerol 3-phosphate to form 1-acyl-sn-glycerol 3-phosphate (lysophosphatidic acid or LPA). Third, the enzyme 1-acyl-sn-glycerol-3-phosphate acyltransferase converts LPA into phosphatidic acid (PA or 1,2-diacyl-sn-glycerol 3-phosphate) by esterifying an acyl-group to the sn-2 position of the glycerol backbone. PA is then transferred to the inner mitochondrial membrane to continue cardiolipin synthesis. Fourth, magnesium-dependent phosphatidate cytidylyltransferase catalyzes the conversion of PA into CDP-diacylglycerol. Fifth, CDP-diacylglycerol--glycerol-3-phosphate 3-phosphatidyltransferase synthesizes phosphatidylglycerophosphate (PGP). Sixth, phosphatidylglycerophosphatase and protein-tyrosine phosphatase dephosphorylates PGP to form phosphatidylglycerol (PG). Last, cardiolipin synthase catalyzes the synthesis of cardiolipin by transferring a phosphatidyl group from a second CDP-diacylglycerol to PG. It requires a divalent metal cation cofactor.

Reactions among these elements
1. Dihydroxyacetone phosphate + NADH => Glycerol 3-phosphate + NAD; catalyst: Glycerol-3-phosphate dehydrogenase [NAD(+)], cytoplasmic (GPD1)
2. Decanoyl-CoA + Glycerol 3-phosphate => Coenzyme A + LysoPA(10:0/0:0); catalyst: Glycerol-3-phosphate acyltransferase (GPAM), glycerol-3-phosphate acyltransferase
3. LysoPA(10:0/0:0) + Isotetradecanoyl-CoA => Coenzyme A + PA(10:0/i-14:0); catalyst: 1-Acyl-sn-glycerol-3-phosphate acyltransferase epsilon

Proteins
Glycerol-3-phosphate dehydrogenase [NAD(+)], cytoplasmic (GPD1, P21695); 1-Acyl-sn-glycerol-3-phosphate acyltransferase epsilon (AGPAT5, Q9NUQ2); Phosphatidate cytidylyltransferase 2 (CDS2, O95674); CDP-diacylglycerol--glycerol-3-phosphate 3-phosphatidyltransferase, mitochondrial (PGS1, Q32NB8); Phosphatidylglycerophosphatase and protein-tyrosine phosphatase 1 (PTPMT1, Q8WUK0); Cardiolipin synthase (CRLS1, Q9UJA2); Glycerol-3-phosphate acyltransferase

Genes in the diagram
GPAM

Metabolites
CDP-DG(22:0/24:0); Coenzyme A; Cytidine monophosphate; Cytidine triphosphate; Decanoyl-CoA; Dihydroxyacetone phosphate; Glycerol 3-phosphate; Hydrogen Ion; Isotetradecanoyl-CoA; LysoPA(10:0/0:0); NAD; NADH; PA(10:0/i-14:0); PG(16:0/16:0); Phosphate; Pyrophosphate; Water

References
PMID 16678169, PMID 21173190, PMID 22409430, PMID 18238778, PMID 24549054, PMID 7772607, PMID 14702039, PMID 17974005